204.182 (emmamglass/ProbioticsAndWomensHealth): beta-Alanine metabolism
Organism: Campylobacter showae
4 reactions and 5 genes.
The model file names no subsystems; reactions are grouped by the subsystem or pathway that their identifiers have in BiGG, VMH, KEGG or MetaCyc, so a group may be only a fragment of its pathway.
Identifiers like hey:MWE_1561 are KEGG genes, often of other species, which seem to stand in for this genome's matching genes.

1. L-Aspartate 1-Carboxy-Lyase (Beta-Alanine-Forming) (rxn00346_c), EC 4.1.1.11, 4.1.1.15
   L-Aspartate + H+ => beta-Alanine + CO2  (cytosol)
   Genes: hey:MWE_1561 or crx:CRECT_0108

2. 3-aminopropanal:NAD+ oxidoreductase (rxn31895_c), EC 1.2.1.-, 1.2.1.19, 1.2.1.3
   3-Aminopropanal + H2O + NAD <=> NADH + 2 H+ + beta-Alanine  (cytosol)
   Genes: crx:CRECT_2215

3. Pantoate:Beta-Alanine Ligase (Amp-Forming) (rxn35352_c), EC 6.3.2.1
   Pantoate + ATP + beta-Alanine => PPi + AMP + 2 H+ + PAN  (cytosol)
   Genes: crx:CRECT_1743

4. Malonyl-CoA Decarboxylase (rxn32740_c), EC 4.1.1.9
   H+ + Malonyl-CoA => CO2 + Acetyl-CoA  (cytosol)
   Genes: sme:SMa0151

Genes: hey:MWE_1561, crx:CRECT_0108, sme:SMa0151, crx:CRECT_2215, crx:CRECT_1743